One subsystem of Carboxydothermus hydrogenoformans Z-2901 (ModelSEED/ProjectNotebooks), a genome-scale metabolic model of Carboxydothermus hydrogenoformans: 44 reactions and 33 genes.
The model file names no subsystems; reactions are grouped by the subsystem or pathway that their identifiers have in BiGG, VMH, KEGG or MetaCyc, so a group may be only a fragment of its pathway.

1. precorrin-3B C17-methyltransferase, EC 2.1.1.131
   Cobalt-precorrin 3 + S-Adenosyl-L-methionine <=> H+ + Cobalt-precorrin 4 + S-Adenosyl-homocysteine  (cytosol)
   Genes: peg_857

2. rxn07587, EC 2.1.1.195
   Cobalt-precorrin 5B + S-Adenosyl-L-methionine <=> H+ + Cobalt-precorrin 6 + S-Adenosyl-homocysteine  (cytosol)
   Genes: peg_851

3. rxn07589, EC 2.1.1.196
   Cobalt-precorrin 7 + S-Adenosyl-L-methionine <=> CO2 + Cobalt-precorrin 8 + S-Adenosyl-homocysteine  (cytosol)
   Genes: peg_853

4. rxn07588, EC 2.1.1.-, 2.1.1.132
   Cobalt-precorrin 6B + S-Adenosyl-L-methionine <=> H+ + Cobalt-precorrin 7 + S-Adenosyl-homocysteine  (cytosol)
   Genes: peg_852

5. cobalt-precorrin-4 methyltransferase, EC 2.1.1.133
   Cobalt-precorrin 4 + S-Adenosyl-L-methionine <=> S-Adenosyl-homocysteine + Cobalt-precorrin 5  (cytosol)
   Genes: peg_855

6. S-Adenosyl-L-methionine:precorrin-4 C20-methyltransferase, EC 2.1.1.130
   H+ + S-Adenosyl-L-methionine + Precorrin 2 <=> Precorrin 3A + S-Adenosyl-homocysteine  (cytosol)
   Genes: peg_854

7. S-Adenosyl-L-methionine:1-precorrin-6Y C5,15-methyltransferase, EC 2.1.1.132
   Precorrin 6B + 2 S-Adenosyl-L-methionine <=> Precorrin 8 + CO2 + 2 H+ + 2 S-Adenosyl-homocysteine  (cytosol)
   Genes: peg_852 and peg_853

8. S-adenosyl-L-methionine:precorrin-4 C11 methyltransferase, EC 2.1.1.133
   Precorrin 4 + S-Adenosyl-L-methionine <=> H+ + S-Adenosyl-homocysteine + Precorrin 5  (cytosol)
   Genes: peg_855

9. S-Adenosyl-L-methionine:precorrin-3B C17-methyltransferase, EC 2.1.1.131
   S-Adenosyl-L-methionine + Precorrin 3B <=> 2 H+ + Precorrin 4 + S-Adenosyl-homocysteine  (cytosol)
   Genes: peg_857

10. S-Adenosyl-L-methionine:uroporphyrin-III C-methyltransferase, EC 2.1.1.107
   UroporphyrinogenIII + 2 S-Adenosyl-L-methionine <=> 2 H+ + 2 S-Adenosyl-homocysteine + Precorrin 2  (cytosol)
   Genes: peg_928 or peg_2612

11. S-Adenosyl-L-methionine:uroporphyrin-III C-methyltransferase, EC 1.3.1.76
   NAD + Precorrin 2 <=> H+ + Sirohydrochlorin + NADH  (cytosol)
   Genes: peg_848 or peg_928 or peg_2612

12. sirohydrochlorin cobalt-lyase, EC 4.99.1.3
   2 H+ + Sirohydrochlorin + Co2+ <=> Cobalt-precorrin 2  (cytosol)
   Genes: peg_859

13. S-Adenosyl-L-methionine:uroporphyrin-III C-methyltransferase, EC 4.99.1.4
   2 H+ + Siroheme <=> Sirohydrochlorin + Fe2+  (cytosol)
   Genes: peg_859

14. Protoporphyrin ferro-lyase, EC 4.99.1.1
   Protoporphyrin + Fe2+ <=> 2 H+ + Heme  (cytosol)
   Genes: peg_967

15. Precorrin 8X 11,12-methylmutase, EC 5.4.1.2, 5.4.99.61
   Precorrin 8 + H+ <=> Hydrogenobyrinate  (cytosol)
   Genes: peg_860

16. rxn07586, EC 3.7.1.12
   H2O + Cobalt-precorrin 5 <=> H+ + Cobalt-precorrin 5B + Acetaldehyde  (cytosol)
   Genes: peg_856

17. precorrin-8X methylmutase, EC 5.4.1.2, 5.4.99.60
   Cobalt-precorrin 8 <=> Cobyrinate  (cytosol)
   Genes: peg_860

18. rxn06979, EC 6.3.5.11
   Cobyrinate + 2 ATP + 2 H2O + 2 L-Glutamine <=> 2 ADP + 2 H+ + Cob(II)yrinate diamide + 2 Phosphate + 2 L-Glutamate  (cytosol)
   Genes: peg_921

19. L-Glutamate:tRNA(Glu) ligase (AMP-forming), EC 6.1.1.17, 6.1.1.24
   H+ + ATP + tRNA-Glu + L-Glutamate => AMP + PPi + L-Glutamyl-tRNA-Glu  (cytosol)
   Genes: peg_2506

20. L-glutamate-semialdehyde: NADP+, EC 1.2.1.70
   H+ + NADPH + L-Glutamyl-tRNA-Glu <=> tRNA-Glu + NADP + L-Glutamate1-semialdehyde  (cytosol)
   Genes: peg_1256

21. (S)-4-Amino-5-oxopentanoate 4,5-aminomutase, EC 5.4.3.8
   5-Aminolevulinate <=> L-Glutamate1-semialdehyde  (cytosol)
   Genes: peg_1261

22. adenosylcobyric acid synthase (glutamine-hydrolysing), EC 6.3.5.10
   Adenosyl cobyrinate diamide + 4 ATP + 4 H2O + 4 L-Glutamine <=> 4 ADP + 4 H+ + Adenosylcobyric acid + 4 Phosphate + 4 L-Glutamate  (cytosol)
   Genes: peg_862

23. adenosylcobyric acid:(R)-1-aminopropan-2-ol ligase (ADP-forming), EC 6.3.1.10
   Adenosylcobyric acid + ATP + 1-Aminopropan-2-ol <=> ADP + H+ + Adenosyl cobinamide + Phosphate  (cytosol)
   Genes: peg_920

24. ATP:cobinamide Cobeta-adenosyltransferase, EC 2.5.1.17
   ATP + Cobinamide <=> Adenosyl cobinamide + Triphosphate  (cytosol)
   Genes: peg_2089

25. ATP:cob(I)yrinic acid-a,c-diamide Cobeta-adenosyltransferase, EC 2.5.1.17
   Cob(I)yrinate diamide + ATP <=> Adenosyl cobyrinate diamide + Triphosphate  (cytosol)
   Genes: peg_2089

26. cob(I)alamin adenosyltransferase, EC 2.5.1.17
   ATP + Cbl <=> Calomide + Triphosphate  (cytosol)
   Genes: peg_2089

27. Adenosylcobalamin 5'-phosphate synthase, EC 2.7.8.26
   alpha-Ribazole + Adenosylcobinamide-GDP <=> GMP + Calomide  (cytosol)
   Genes: peg_929

28. Adenosyl cobinamide kinase, EC 2.7.1.156
   ATP + Adenosyl cobinamide <=> ADP + H+ + Adenosyl cobinamide phosphate  (cytosol)
   Genes: peg_861

29. adenosylcobyric acid:(R)-1-aminopropan-2-yl phosphate ligase, EC 6.3.1.10
   Adenosylcobyric acid + ATP + (R)-1-Aminopropan-2-yl phosphate <=> ADP + 2 H+ + Adenosyl cobinamide phosphate + Phosphate  (cytosol)
   Genes: peg_920

30. Adenosyl cobinamide phosphate guanyltransferase, EC 2.7.7.62
   H+ + Adenosyl cobinamide phosphate + GTP <=> Adenosylcobinamide-GDP + PPi  (cytosol)
   Genes: peg_861

31. rxn04413, EC 2.7.1.156
   GTP + Adenosyl cobinamide <=> H+ + Adenosyl cobinamide phosphate + GDP  (cytosol)
   Genes: peg_861

32. precorrin-6A reductase, EC 1.3.1.54
   H+ + Cobalt-precorrin 6 + NADPH <=> Cobalt-precorrin 6B + NADP  (cytosol)
   Genes: peg_858

33. precorrin-6Y:NADP+ oxidoreductase, EC 1.3.1.54
   Precorrin 6B + NADP <=> H+ + Precorrin 6A + NADPH  (cytosol)
   Genes: peg_858

34. rxn04386, EC 2.7.1.-, 2.7.1.177
   L-Threonine => L-Threonine phosphate  (cytosol)
   Genes: peg_922

35. L-threonine-O-3-phosphate carboxy-lyase, EC 4.1.1.81
   H+ + L-Threonine phosphate => CO2 + (R)-1-Aminopropan-2-yl phosphate  (cytosol)
   Genes: peg_923

36. 5-Aminolevulinate hydro-lyase(adding 5-aminolevulinate and, EC 4.2.1.24
   2 5-Aminolevulinate => H+ + Porphobilinogen + 2 H2O  (cytosol)
   Genes: peg_1259

37. Porphobilinogen ammonia-lyase (polymerizing), EC 2.5.1.61, 4.3.1.8
   4 Porphobilinogen + H2O => Hydroxymethylbilane + 4 NH3  (cytosol)
   Genes: peg_1257

38. Hydroxymethylbilane hydro-lyase(cyclizing), EC 4.2.1.75
   Hydroxymethylbilane <=> UroporphyrinogenIII + H2O  (cytosol)
   Genes: peg_2612 or peg_1258

39. Uroporphyrinogen-III carboxy-lyase, EC 4.1.1.37
   4 H+ + UroporphyrinogenIII <=> 4 CO2 + CoproporphyrinogenIII  (cytosol)
   Genes: peg_968

40. Coproporphyrinogen:oxygen oxidoreductase(decarboxylating), EC 1.3.3.3
   2 H+ + CoproporphyrinogenIII + O2 <=> 2 CO2 + ProtoporphyrinogenIX + 2 H2O  (cytosol)
   Genes: GAP

41. Protoporphyrinogen-IX:oxygen oxidoreductase, EC 1.3.3.4
   3 O2 + 2 ProtoporphyrinogenIX <=> 2 Protoporphyrin + 6 H2O  (cytosol)
   Genes: peg_966

42. Nicotinate-nucleotide:dimethylbenzimidazole, EC 2.4.2.21
   Dimethylbenzimidazole + Nicotinate ribonucleotide <=> H+ + Niacin + alpha-Ribazole 5'-phosphate  (cytosol)
   Genes: peg_965

43. alpha-ribazole 5-phosphate phosphatase, EC 3.1.3.73
   alpha-Ribazole 5'-phosphate + H2O => H+ + alpha-Ribazole + Phosphate  (cytosol)
   Genes: INITIAL

44. Uroporphyrinogen I carboxy-lyase, EC 4.1.1.37
   4 H+ + UroporphyrinogenI <=> 4 CO2 + CoproporphyrinogenI  (cytosol)
   Genes: peg_968

Subsystem: Porphyrin and chlorophyll metabolism